bin_009 (David-Lee86/min-com-choc): L-leucine biosynthesis
Organism: an organism or community that the file does not name
6 reactions and 3 genes.

reaction | equation | compartment | EC | gene rule | PMID
RXN-8991: 3-isopropylmalate dehydratase | (2R,3S)-3-isopropylmalate <-> 2-isopropylmaleate + H2O | cytosol | - | - | -
3-ISOPROPYLMALISOM-RXN: 3-isopropylmalate dehydratase | 2-isopropylmaleate + H2O <-> (2S)-2-isopropylmalate | cytosol | - | - | -
3-ISOPROPYLMALDEHYDROG-RXN: 3-Isopropylmalate:NAD+ oxidoreductase | (2R,3S)-3-isopropylmalate + NAD+ -> (2S)-2-isopropyl-3-oxosuccinate + NADH + H+ | cytosol | - | - | -
RXN-7800: 2-Oxo-4-methyl-3-carboxypentanoate decarboxylation | H+ + (2S)-2-isopropyl-3-oxosuccinate -> 4-methyl-2-oxopentanoate + CO2 | cytosol | - | - | -
BRANCHED-CHAINAMINOTRANSFERLEU-RXN: L-Leucine:2-oxoglutarate aminotransferase | L-leucine + 2-oxoglutarate <-> L-glutamate + 4-methyl-2-oxopentanoate | cytosol | - | (bin_009_contig15_304452_305543_+) or (bin_009_contig16_70372_71229_+) | -
2-ISOPROPYLMALATESYN-RXN: 3-Carboxy-3-hydroxy-4-methylpentanoate 3-methyl-2-oxobutanoate-lyase | acetyl-CoA + 3-methyl-2-oxobutanoate + H2O -> (2S)-2-isopropylmalate + CoA + H+ | cytosol | - | bin_009_contig4_103627_105213_- | -

Genes: bin_009_contig15_304452_305543_+, bin_009_contig16_70372_71229_+, bin_009_contig4_103627_105213_-